One subsystem of 1437008.3 (emmamglass/PATHGENN), a genome-scale metabolic model of Streptococcus pyogenes STAB1102: 5 reactions and 10 genes.
The model file names no subsystems; reactions are grouped by the subsystem or pathway that their identifiers have in BiGG, VMH, KEGG or MetaCyc, so a group may be only a fragment of its pathway.
The model names genes by KEGG entries, such as spj:MGAS2096_Spy0097. These are probably homologs, not this organism's own genes.

1. ATP:propanoate phosphotransferase, EC 2.7.2.1, 2.7.2.15
   Propionate + ATP <=> Propionyl phosphate + ADP  (cytosol)
   Genes: spj:MGAS2096_Spy0097 or achr:C2U31_11105

2. PTAALT-RXN, EC 2.3.1.-, 2.3.1.222, 2.3.1.8
   Phosphate + Propionyl-CoA <=> CoA + Propionyl phosphate  (cytosol)
   Genes: sps:SPs0988

3. Acetoacetyl-CoA:acetate CoA-transferase, EC 2.8.3.-, 2.8.3.8
   Acetate + Acetoacetyl-CoA <=> Acetyl-CoA + Acetoacetate  (cytosol)
   Genes: soz:Spy49_1269 or spj:MGAS2096_Spy1367 or spg:SpyM3_0109 or spy:SPy_0142

4. 2-Hydroxybutyrate:NAD+ oxidoreductase, EC 1.1.1.27
   2-Hydroxybutyrate + NAD <=> 2-Oxobutyrate + NADH + H+  (cytosol)
   Genes: spy:SPy_1151

5. 2-Oxobutanoate formate lyase, EC 2.3.1.-, 2.3.1.54
   CoA + 2-Oxobutyrate <=> Propionyl-CoA + Formate  (cytosol)
   Genes: spy:SPy_1849 or spyh:L897_08685

Genes: spj:MGAS2096_Spy0097, achr:C2U31_11105, soz:Spy49_1269, spj:MGAS2096_Spy1367, spg:SpyM3_0109, spy:SPy_0142, spy:SPy_1151, spy:SPy_1849, spyh:L897_08685, sps:SPs0988

Subsystem: Propanoate metabolism